GCA_009680455.1 (dienerlab/2026_strain_course): pyrimidine ribonucleosides degradation
Organism: an organism or community that the file does not name
5 reactions and 2 genes.

reaction | equation | compartment | EC | gene rule | PMID
Uridine:phosphate alpha-D-ribosyltransferase | Phosphate + Uridine <=> Uracil + Ribose 1-phosphate | cytosol | 2.4.2.2, 2.4.2.4 | WKRD01000005_1_250 | -
deoxyuridine:orthophosphate 2-deoxy-D-ribosyltransferase | Phosphate + Deoxyuridine <=> Uracil + deoxyribose-1-phosphate | cytosol | 2.4.2.2, 2.4.2.4 | WKRD01000005_1_105 or WKRD01000005_1_250 | -
Cytidine:orthophosphate alpha-D-ribosyltransferase | Phosphate + Cytidine <=> Ribose 1-phosphate + Cytosine | cytosol | 2.4.2.2, 2.4.2.4 | WKRD01000005_1_250 | -
5-fluorouridine:phosphate alpha-D-ribosyltransferase | Ribose 1-phosphate + 5-FU <=> Phosphate + 5-Fluorouridine | cytosol | 2.4.2.3, 2.4.2.2 | WKRD01000005_1_250 | -
Pyrimidine-nucleoside:orthophosphate alpha-D-ribosyltransferase | Phosphate + N-D-Ribosylpyrimidine => H+ + Ribose 1-phosphate + Pyrimidine | cytosol | 2.4.2.2, 2.4.2.4 | WKRD01000005_1_250 | -